filtered-Reactions.tbl (DriesClose/Validation-PaRMMoSaHN): 4-hydroxybenzoate biosynthesis III (plants)
Organism: an organism or community that the file does not name
20 reactions and 2 genes.

1. Succinyl-CoA:acetyl-CoA C-acyltransferase, EC 2.3.1.9, 2.3.1.16
   CoA + 3-Oxoadipyl-CoA => Acetyl-CoA + Succinyl-CoA  (cytosol)
   Genes: MAHDIM_08525 or MAHDIM_10125

2. acetyl-CoA:propanoyl-CoA 2-C-acetyltransferase, EC 2.3.1.9, 2.3.1.16
   Acetyl-CoA + Propionyl-CoA <=> CoA + 2-Methylacetoacetyl-CoA  (cytosol)
   Genes: MAHDIM_08525 or MAHDIM_10125

3. butanoyl-CoA:acetyl-CoA C-butanoyltransferase, EC 2.3.1.9, 2.3.1.16
   Acetyl-CoA + Butyryl-CoA <=> CoA + 3-Oxohexanoyl-CoA  (cytosol)
   Genes: MAHDIM_08525 or MAHDIM_10125

4. Octanoyl-CoA:acetyl-CoA C-acyltransferase, EC 2.3.1.9, 2.3.1.16
   Acetyl-CoA + Octanoyl-CoA <=> CoA + 3-Oxodecanoyl-CoA  (cytosol)
   Genes: MAHDIM_08525 or MAHDIM_10125

5. myristoyl-CoA:acetylCoA C-myristoyltransferase, EC 2.3.1.9, 2.3.1.16
   Acetyl-CoA + Myristoyl-CoA <=> CoA + 3-Oxopalmitoyl-CoA  (cytosol)
   Genes: MAHDIM_08525 or MAHDIM_10125

6. Decanoyl-CoA:acetyl-CoA C-acyltransferase, EC 2.3.1.9, 2.3.1.16
   Acetyl-CoA + Decanoyl-CoA <=> CoA + 3-Oxododecanoyl-CoA  (cytosol)
   Genes: MAHDIM_08525 or MAHDIM_10125

7. Hexanoyl-CoA:acetyl-CoA C-acyltransferase, EC 2.3.1.9, 2.3.1.16
   Acetyl-CoA + Hexanoyl-CoA <=> CoA + 3-Oxooctanoyl-CoA  (cytosol)
   Genes: MAHDIM_08525 or MAHDIM_10125

8. rxn03796, EC 2.3.1.9, 2.3.1.16
   CoA + Benzoyl acetyl-CoA <=> H+ + Acetyl-CoA + Benzoyl-CoA  (cytosol)
   Genes: MAHDIM_08525 or MAHDIM_10125

9. Acyl-CoA:acetyl-CoA C-acyltransferase, EC 2.3.1.9, 2.3.1.16
   Acetyl-CoA + Acyl-CoA <=> CoA + 3-Oxoacyl-CoA  (cytosol)
   Genes: MAHDIM_08525 or MAHDIM_10125

10. Lauroyl-CoA:acetyl-CoA C-acyltransferase, EC 2.3.1.9, 2.3.1.16
   Acetyl-CoA + Lauroyl-CoA <=> CoA + 3-Oxotetradecanoyl-CoA  (cytosol)
   Genes: MAHDIM_08525 or MAHDIM_10125

11. rxn07681, EC 2.3.1.9, 2.3.1.16
   Acetyl-CoA + OPC6-CoA <=> CoA + 3-Oxo-OPC8-CoA  (cytosol)
   Genes: MAHDIM_08525 or MAHDIM_10125

12. rxn07685, EC 2.3.1.9, 2.3.1.16
   Acetyl-CoA + OPC4-CoA <=> CoA + 3-Oxo-OPC6-CoA  (cytosol)
   Genes: MAHDIM_08525 or MAHDIM_10125

13. rxn07689, EC 2.3.1.9, 2.3.1.16
   Acetyl-CoA + (+)-7-Isojasmonic acid CoA <=> CoA + 3-Oxo-OPC4-CoA  (cytosol)
   Genes: MAHDIM_08525 or MAHDIM_10125

14. rxn07727, EC 2.3.1.9, 2.3.1.16
   Acetyl-CoA + (4Z,7Z,10Z,13Z,16Z,19Z)-Docosahexaenoyl-CoA <=> CoA + (6Z,9Z,12Z,15Z,18Z,21Z)-3-Oxotetracosahexa-6,9,12,15,18,21-enoyl-CoA  (cytosol)
   Genes: MAHDIM_08525 or MAHDIM_10125

15. rxn07743, EC 2.3.1.9, 2.3.1.16
   Acetyl-CoA + (4Z,7Z,10Z,13Z,16Z)-Docosapentaenoyl-CoA <=> CoA + (6Z,9Z,12Z,15Z,18Z)-3-Oxotetracosapenta-6,9,12,15,18-enoyl-CoA  (cytosol)
   Genes: MAHDIM_08525 or MAHDIM_10125

16. 7-methyl-3-oxo-6-octenoyl-CoA:acetyl-CoA C-acyltransferase, EC 2.3.1.9, 2.3.1.16
   CoA + 7-Methyl-3-oxo-6-octenoyl-CoA <=> Acetyl-CoA + 5-Methylhex-4-enoyl-CoA  (cytosol)
   Genes: MAHDIM_08525 or MAHDIM_10125

17. 3-methylcrotonyl-CoA:acetyl-CoA C-acyltransferase, EC 2.3.1.9, 2.3.1.16
   CoA + 5-Methyl-3-oxo-4-hexenoyl-CoA <=> H+ + Acetyl-CoA + Dimethylacryloyl-CoA  (cytosol)
   Genes: MAHDIM_08525 or MAHDIM_10125

18. Ferulate:CoA ligase (AMP-forming), EC 6.2.1.34
   ATP + CoA + Ferulate => PPi + H+ + AMP + Feruloyl-CoA  (cytosol)

19. acetyl-CoA C-acyltransferase, putative / 3-ketoacyl-CoA thiolase, putative, EC 2.3.1.9, 2.3.1.16
   CoA + 3alpha,7alpha-Dihydroxy-5beta-24-oxocholestanoyl-CoA => Propionyl-CoA + Chenodeoxyglycocholoyl-CoA  (cytosol)
   Genes: MAHDIM_08525 or MAHDIM_10125

20. 3-ketoacyl-CoA thiolase, EC 2.3.1.9, 2.3.1.16
   CoA + 3-Oxostearoyl-CoA => H+ + Acetyl-CoA + Palmitoyl-CoA  (cytosol)
   Genes: MAHDIM_08525 or MAHDIM_10125